P2_G9 (Mvgnu/glyclact): Transport, ABC system
Organism: an organism or community that the file does not name
27 reactions and 25 genes.
The model file names no subsystems; reactions are grouped by the subsystem or pathway that their identifiers have in BiGG, VMH, KEGG or MetaCyc, so a group may be only a fragment of its pathway.

1. GABA transport via ABC system  periplasm (4ABUTabcpp)
   4-Aminobutanoate [periplasm] + ATP [cytosol] + H2O [cytosol] -> 4-Aminobutanoate [cytosol] + ADP [cytosol] + H+ [cytosol] + Phosphate [cytosol]
   Genes: KEHDBFFF_04185 and KEHDBFFF_04187 and KEHDBFFF_04548

2. L Alaninylglutamate  LalaLglu  transport via ABC system  periplasm (ALAGLUabcpp)
   L-alanine-L-glutamate [periplasm] + ATP [cytosol] + H2O [cytosol] -> L-alanine-L-glutamate [cytosol] + ADP [cytosol] + H+ [cytosol] + Phosphate [cytosol]
   Genes: (KEHDBFFF_00127 and KEHDBFFF_01936 and KEHDBFFF_02468 and KEHDBFFF_03191) or (KEHDBFFF_01936 and KEHDBFFF_02464 and KEHDBFFF_02468 and KEHDBFFF_03191)

3. L Alaninylhistidine  Ala His  transport via ABC system  periplasm (ALAHISabcpp)
   L alaninylhistidine [periplasm] + ATP [cytosol] + H2O [cytosol] -> ADP [cytosol] + L alaninylhistidine [cytosol] + H+ [cytosol] + Phosphate [cytosol]
   Genes: (KEHDBFFF_00127 and KEHDBFFF_01936 and KEHDBFFF_02468 and KEHDBFFF_03191) or (KEHDBFFF_01936 and KEHDBFFF_02464 and KEHDBFFF_02468 and KEHDBFFF_03191)

4. L Alaninylleucine  Ala Leu  transport via ABC system  periplasm (ALALEUabcpp)
   L alaninylleucine [periplasm] + ATP [cytosol] + H2O [cytosol] -> ADP [cytosol] + L alaninylleucine [cytosol] + H+ [cytosol] + Phosphate [cytosol]
   Genes: (KEHDBFFF_00127 and KEHDBFFF_01936 and KEHDBFFF_02468 and KEHDBFFF_03191) or (KEHDBFFF_01936 and KEHDBFFF_02464 and KEHDBFFF_02468 and KEHDBFFF_03191)

5. L Alaninylthreonine  Ala thr  transport via ABC system  periplasm (ALATHRabcpp)
   L alaninylthreonine [periplasm] + ATP [cytosol] + H2O [cytosol] -> ADP [cytosol] + L alaninylthreonine [cytosol] + H+ [cytosol] + Phosphate [cytosol]
   Genes: (KEHDBFFF_00127 and KEHDBFFF_01936 and KEHDBFFF_02468 and KEHDBFFF_03191) or (KEHDBFFF_01936 and KEHDBFFF_02464 and KEHDBFFF_02468 and KEHDBFFF_03191)

6. L Alaninyltryptophan  Ala Trp  transport via ABC system  periplasm (ALATRPabcpp)
   L alaninyltryptophan [periplasm] + ATP [cytosol] + H2O [cytosol] -> ADP [cytosol] + L alaninyltryptophan [cytosol] + H+ [cytosol] + Phosphate [cytosol]
   Genes: (KEHDBFFF_00127 and KEHDBFFF_01936 and KEHDBFFF_02468 and KEHDBFFF_03191) or (KEHDBFFF_01936 and KEHDBFFF_02464 and KEHDBFFF_02468 and KEHDBFFF_03191)

7. Beta alanyl L alanine transport via ABC system  periplasm (BALAALAabcpp)
   ATP [cytosol] + Beta alanylL alanine [periplasm] + H2O [cytosol] -> ADP [cytosol] + Beta alanylL alanine [cytosol] + H+ [cytosol] + Phosphate [cytosol]
   Genes: (KEHDBFFF_00127 and KEHDBFFF_01936 and KEHDBFFF_02468 and KEHDBFFF_03191) or (KEHDBFFF_01936 and KEHDBFFF_02464 and KEHDBFFF_02468 and KEHDBFFF_03191)

8. Beta alanyl beta alanine transport via ABC system  periplasm (BALABALAabcpp)
   ATP [cytosol] + Beta alanyl beta alanine [periplasm] + H2O [cytosol] -> ADP [cytosol] + Beta alanyl beta alanine [cytosol] + H+ [cytosol] + Phosphate [cytosol]
   Genes: (KEHDBFFF_00127 and KEHDBFFF_01936 and KEHDBFFF_02468 and KEHDBFFF_03191) or (KEHDBFFF_01936 and KEHDBFFF_02464 and KEHDBFFF_02468 and KEHDBFFF_03191)

9. Beta alanyl L glycine transport via ABC system  periplasm (BALAGLYabcpp)
   ATP [cytosol] + Beta alanylL glycine [periplasm] + H2O [cytosol] -> ADP [cytosol] + Beta alanylL glycine [cytosol] + H+ [cytosol] + Phosphate [cytosol]
   Genes: (KEHDBFFF_00127 and KEHDBFFF_01936 and KEHDBFFF_02468 and KEHDBFFF_03191) or (KEHDBFFF_01936 and KEHDBFFF_02464 and KEHDBFFF_02468 and KEHDBFFF_03191)

10. Beta alanyl L leucine transport via ABC system  periplasm (BALALEUabcpp)
   ATP [cytosol] + Beta alanylL leucine [periplasm] + H2O [cytosol] -> ADP [cytosol] + Beta alanylL leucine [cytosol] + H+ [cytosol] + Phosphate [cytosol]
   Genes: (KEHDBFFF_00127 and KEHDBFFF_01936 and KEHDBFFF_02468 and KEHDBFFF_03191) or (KEHDBFFF_01936 and KEHDBFFF_02464 and KEHDBFFF_02468 and KEHDBFFF_03191)

11. Beta alanyl L alanine transport via ABC system  periplasm (BLAMDabcpp)
   ATP [cytosol] + Beta Alaninamide [periplasm] + H2O [cytosol] -> ADP [cytosol] + Beta Alaninamide [cytosol] + H+ [cytosol] + Phosphate [cytosol]
   Genes: (KEHDBFFF_00127 and KEHDBFFF_01936 and KEHDBFFF_02468 and KEHDBFFF_03191) or (KEHDBFFF_01936 and KEHDBFFF_02464 and KEHDBFFF_02468 and KEHDBFFF_03191)

12. Carnosine transport via ABC system  periplasm (CARNabcpp)
   ATP [cytosol] + L-Carnosine [periplasm] + H2O [cytosol] -> ADP [cytosol] + L-Carnosine [cytosol] + H+ [cytosol] + Phosphate [cytosol]
   Genes: (KEHDBFFF_00127 and KEHDBFFF_01936 and KEHDBFFF_02468 and KEHDBFFF_03191) or (KEHDBFFF_01936 and KEHDBFFF_02464 and KEHDBFFF_02468 and KEHDBFFF_03191)

13. Choline sulfate ABC transporter (CHOLSabc)
   ATP [cytosol] + Choline sulfate [periplasm] + H2O [cytosol] -> ADP [cytosol] + Choline sulfate [cytosol] + H+ [cytosol] + Phosphate [cytosol]
   Genes: (KEHDBFFF_03321 and KEHDBFFF_03322 and KEHDBFFF_03323) or (KEHDBFFF_03321 and KEHDBFFF_03323 and KEHDBFFF_03324)

14. D lysine transport via ABC system  periplasm (DLYSabcpp)
   ATP [cytosol] + H2O [cytosol] + D-Lysine [periplasm] -> ADP [cytosol] + H+ [cytosol] + D-Lysine [cytosol] + Phosphate [cytosol]
   Genes: KEHDBFFF_01031 or KEHDBFFF_02913

15. L Glycinylglutamine  Gly Gln  transport via ABC system  periplasm (GLYGLNabcpp)
   ATP [cytosol] + L glycinylglutamine [periplasm] + H2O [cytosol] -> ADP [cytosol] + L glycinylglutamine [cytosol] + H+ [cytosol] + Phosphate [cytosol]
   Genes: (KEHDBFFF_00127 and KEHDBFFF_01936 and KEHDBFFF_02468 and KEHDBFFF_03191) or (KEHDBFFF_01936 and KEHDBFFF_02464 and KEHDBFFF_02468 and KEHDBFFF_03191)

16. L Glycinylglutamate  Gly Glu  transport via ABC system  periplasm (GLYGLUabcpp)
   ATP [cytosol] + L glycinylglutamate [periplasm] + H2O [cytosol] -> ADP [cytosol] + L glycinylglutamate [cytosol] + H+ [cytosol] + Phosphate [cytosol]
   Genes: (KEHDBFFF_00127 and KEHDBFFF_01936 and KEHDBFFF_02468 and KEHDBFFF_03191) or (KEHDBFFF_01936 and KEHDBFFF_02464 and KEHDBFFF_02468 and KEHDBFFF_03191)

17. L Glycinilglycine  Gly Gly  transport via ABC system  periplasm (GLYGLYabcpp)
   ATP [cytosol] + Glycylglycine [periplasm] + H2O [cytosol] -> ADP [cytosol] + Glycylglycine [cytosol] + H+ [cytosol] + Phosphate [cytosol]
   Genes: (KEHDBFFF_00127 and KEHDBFFF_01936 and KEHDBFFF_02468 and KEHDBFFF_03191) or (KEHDBFFF_01936 and KEHDBFFF_02464 and KEHDBFFF_02468 and KEHDBFFF_03191)

18. L Glycinylmethionine  Gly Met  transport via ABC system  periplasm (GLYMETabcpp)
   ATP [cytosol] + L Glycinylmethionine [periplasm] + H2O [cytosol] -> ADP [cytosol] + L Glycinylmethionine [cytosol] + H+ [cytosol] + Phosphate [cytosol]
   Genes: (KEHDBFFF_00127 and KEHDBFFF_01936 and KEHDBFFF_02468 and KEHDBFFF_03191) or (KEHDBFFF_01936 and KEHDBFFF_02464 and KEHDBFFF_02468 and KEHDBFFF_03191)

19. L Glycinilphenylalanin  Gly Phe  transport via ABC system  periplasm (GLYPHEabcpp)
   ATP [cytosol] + Glycylphenylalanine [periplasm] + H2O [cytosol] -> ADP [cytosol] + Glycylphenylalanine [cytosol] + H+ [cytosol] + Phosphate [cytosol]
   Genes: (KEHDBFFF_00127 and KEHDBFFF_01936 and KEHDBFFF_02468 and KEHDBFFF_03191) or (KEHDBFFF_01936 and KEHDBFFF_02464 and KEHDBFFF_02468 and KEHDBFFF_03191)

20. L Glycinylserine  Gly Ser  transport via ABC system  periplasm (GLYSERabcpp)
   ATP [cytosol] + L glycinylserine [periplasm] + H2O [cytosol] -> ADP [cytosol] + L glycinylserine [cytosol] + H+ [cytosol] + Phosphate [cytosol]
   Genes: (KEHDBFFF_00127 and KEHDBFFF_01936 and KEHDBFFF_02468 and KEHDBFFF_03191) or (KEHDBFFF_01936 and KEHDBFFF_02464 and KEHDBFFF_02468 and KEHDBFFF_03191)

21. L Histidinylglycine  His Gly  transport via ABC system  periplasm (HISGLYabcpp)
   ATP [cytosol] + H2O [cytosol] + L histidinylglycine [periplasm] -> ADP [cytosol] + H+ [cytosol] + L histidinylglycine [cytosol] + Phosphate [cytosol]
   Genes: (KEHDBFFF_00127 and KEHDBFFF_01936 and KEHDBFFF_02468 and KEHDBFFF_03191) or (KEHDBFFF_01936 and KEHDBFFF_02464 and KEHDBFFF_02468 and KEHDBFFF_03191)

22. L Histidinylhistidine  His His  transport via ABC system  periplasm (HISHISabcpp)
   ATP [cytosol] + H2O [cytosol] + L histidinylhistidine [periplasm] -> ADP [cytosol] + H+ [cytosol] + L histidinylhistidine [cytosol] + Phosphate [cytosol]
   Genes: (KEHDBFFF_00127 and KEHDBFFF_01936 and KEHDBFFF_02468 and KEHDBFFF_03191) or (KEHDBFFF_01936 and KEHDBFFF_02464 and KEHDBFFF_02468 and KEHDBFFF_03191)

23. L leucylleucine  leuleu  transport via ABC system  periplasm (LEULEUabcpp)
   ATP [cytosol] + H2O [cytosol] + Leucylleucine [periplasm] -> ADP [cytosol] + H+ [cytosol] + Leucylleucine [cytosol] + Phosphate [cytosol]
   Genes: (KEHDBFFF_00127 and KEHDBFFF_01936 and KEHDBFFF_02468 and KEHDBFFF_03191) or (KEHDBFFF_01936 and KEHDBFFF_02464 and KEHDBFFF_02468 and KEHDBFFF_03191)

24. Phenylacetaldehyde transport via ABC system  periplasm (PACALtabcpp)
   ATP [cytosol] + H2O [cytosol] + Phenylacetaldehyde [periplasm] -> ADP [cytosol] + H+ [cytosol] + Phenylacetaldehyde [cytosol] + Phosphate [cytosol]
   Genes: KEHDBFFF_00131

25. Phenyl ethylamine transport via ABC system  periplasm (PEAtabcpp)
   ATP [cytosol] + H2O [cytosol] + Phenethylamine [periplasm] -> ADP [cytosol] + H+ [cytosol] + Phenethylamine [cytosol] + Phosphate [cytosol]
   Genes: KEHDBFFF_00131

26. Siroheme transport via ABC system  periplasm to cytosol (SHEME2abcpp)
   ATP [cytosol] + H2O [cytosol] + Siroheme [periplasm] -> ADP [cytosol] + H+ [cytosol] + Phosphate [cytosol] + Siroheme [cytosol]
   Genes: KEHDBFFF_00187 and KEHDBFFF_00188 and KEHDBFFF_00192 and KEHDBFFF_03598

27. Urea transport via ABC system (periplasm) (UREAabcpp)
   ATP [cytosol] + H2O [cytosol] + Urea [periplasm] -> ADP [cytosol] + H+ [cytosol] + Phosphate [cytosol] + Urea [cytosol]
   Genes: KEHDBFFF_00496 or (KEHDBFFF_01642 and KEHDBFFF_01643 and KEHDBFFF_01644 and KEHDBFFF_01645 and KEHDBFFF_01646)

Genes: KEHDBFFF_04185, KEHDBFFF_04187, KEHDBFFF_04548, KEHDBFFF_00127, KEHDBFFF_01936, KEHDBFFF_02468, KEHDBFFF_03191, KEHDBFFF_02464, KEHDBFFF_03321, KEHDBFFF_03322, KEHDBFFF_03323, KEHDBFFF_03324, KEHDBFFF_01031, KEHDBFFF_02913, KEHDBFFF_00131, KEHDBFFF_00187, KEHDBFFF_00188, KEHDBFFF_00192, KEHDBFFF_03598, KEHDBFFF_00496, KEHDBFFF_01642, KEHDBFFF_01643, KEHDBFFF_01644, KEHDBFFF_01645, KEHDBFFF_01646